SRR9219898.asm1 (Gibbons-Lab/2021_microbiome_course_data): Fatty acid synthesis
Organism: an organism or community that the file does not name
4 reactions and 8 genes.
The model file names no subsystems; reactions are grouped by the subsystem or pathway that their identifiers have in BiGG, VMH, KEGG or MetaCyc, so a group may be only a fragment of its pathway.

1. Fatty acid biosynthesis (n-C14:1) (FASC141ACP)
   Dodecanoyl-ACP (n-C12:0ACP) + 2 H+ + Malonyl-[acyl-carrier protein] + Nicotinamide adenine dinucleotide phosphate - reduced => Acyl carrier protein + CO2 + H2O + Nicotinamide adenine dinucleotide phosphate + Cis-tetradec-7-enoyl-[acyl-carrier protein] (n-C14:1)  (cytosol)
   Genes: (k141_133_39 and k141_184_22 and k141_59_113 and k141_59_116) or (k141_184_22 and k141_59_113 and k141_59_115 and k141_59_116)
   MetaNetX MNXR99417

2. B-ketoacyl synthetase (octadecanoate) (KAS13), EC 2.3.1.41
   Acetyl-CoA + 23 H+ + 8 Malonyl CoA + 16 Nicotinamide adenine dinucleotide phosphate - reduced => 8 CO2 + 9 Coenzyme A + 7 H2O + 16 Nicotinamide adenine dinucleotide phosphate + Octadecanoate (n-C18:0)  (cytosol)
   Genes: (k141_232_62 and k141_59_113 and k141_59_115 and k141_59_116 and k141_59_117) or (k141_184_22 and k141_225_48 and k141_59_113 and k141_59_115 and k141_59_116 and k141_59_117)
   MetaNetX MNXR100911

3. B-ketoacyl synthetase (n-C18:1) (KAS17)
   Acetyl-CoA + 22 H+ + 8 Malonyl CoA + 15 Nicotinamide adenine dinucleotide phosphate - reduced => 8 CO2 + 9 Coenzyme A + 7 H2O + 15 Nicotinamide adenine dinucleotide phosphate + Octadecenoate (n-C18:1)  (cytosol)
   Genes: (k141_232_62 and k141_59_113 and k141_59_115 and k141_59_116 and k141_59_117) or (k141_184_22 and k141_225_48 and k141_59_113 and k141_59_115 and k141_59_116 and k141_59_117)
   MetaNetX MNXR100915

4. B-ketoacyl synthetase (n-C16:1) (KAS7)
   Acetyl-CoA + 19 H+ + 7 Malonyl CoA + 13 Nicotinamide adenine dinucleotide phosphate - reduced => 7 CO2 + 8 Coenzyme A + 6 H2O + Hexadecenoate (n-C16:1) + 13 Nicotinamide adenine dinucleotide phosphate  (cytosol)
   Genes: (k141_232_62 and k141_59_113 and k141_59_115 and k141_59_116 and k141_59_117) or (k141_184_22 and k141_225_48 and k141_59_113 and k141_59_115 and k141_59_116 and k141_59_117)
   MetaNetX MNXR100923